Organism: Saccharomyces cerevisiae S288C
Source: YMDB

## Proteins
Probable 1-acyl-sn-glycerol-3-phosphate acyltransferase (SLC1, YDL052C, P33333); Glycerol-3-phosphate O-acyltransferase 1 (GPT1, YBL011W, P32784); Glycerol-3-phosphate O-acyltransferase 2 (GPT2, YKR067W, P36148); Lysophospholipid acyltransferase (ALE1, YOR175C, Q08548); CDP-diacylglycerol--glycerol-3-phosphate 3-phosphatidyltransferase (PGS1, YCL004W, P25578); Phosphatidate cytidylyltransferase (CDS1, YBR029C, P38221); Cardiolipin synthase (CRD1, YDL142C, Q07560); Lipase 5 (TGL5, YOR081C, Q12043); Lipase 4 (TGL4, YKR089C, P36165); Phosphatidylglycerophosphatase GEP4, mitochondrial (GEP4, YHR100C, P38812); Taz1p (N1NWI7); Cld1p (N1P9W4); Mitochondrial distribution and morphology protein 35 (MDM35, YKL053C-A, O60200); Mitochondrial distribution and morphology protein 10 (MDM10, YAL010C, P18409); Maintenance of mitochondrial morphology protein 1 (MMM1, YLL006W, P41800); Mitochondrial distribution and morphology protein 34 (MDM34, YGL219C, P53083); Phosphatidate cytidylyltransferase, mitochondrial (TAM41, YGR046W, P53230); Protein UPS1, mitochondrial (UPS1, YLR193C, Q05776); Lysophosphatidic acid:oleoyl-CoA acyltransferase 1 (LOA1, YPR139C, Q06508); Mitochondrial distribution and morphology protein 12 (MDM12, YOL009C, Q92328)

## Metabolites
Coenzyme A; Glycerol 3-phosphate; Pyrophosphate; LPA(16:0/0:0); Cytidine triphosphate; Palmityl-CoA; Dihydroxyacetone phosphate; Cytidine monophosphate; NADPH; NADP; hexadec-2-enoyl-CoA; palmitoyl-CoA; hydron; water; phosphate; PA(16:0/16:1(9Z)); CL(14:1(9Z)/16:1(11Z)/20:1(13Z)/20:1(13Z)); 1-MLCL(0:0/16:0/16:0/16:0); 2-MLCL(16:0/16:0/16:0/0:0); CDP-DG(14:1(9Z)/16:1(11Z)); CDP-DG(20:1(13Z)/20:1(13Z)); PA(14:1(9Z)/16:1(11Z)); PGP(14:1(9Z)/16:1(11Z)); PG(14:1(9Z)/16:1(11Z)); Glycerone phosphate

## Reactions of these enzymes among the pathway's metabolites
1. PA(14:1(9Z)/16:1(11Z)) + Hydrogen Ion + Cytidine triphosphate => Pyrophosphate + CDP-DG(14:1(9Z)/16:1(11Z)); enzyme: Phosphatidate cytidylyltransferase (CDS1), Phosphatidate cytidylyltransferase, mitochondrial (TAM41)
2. CDP-DG(14:1(9Z)/16:1(11Z)) + Glycerol 3-phosphate => PGP(14:1(9Z)/16:1(11Z)) + Hydrogen Ion + Cytidine monophosphate; enzyme: CDP-diacylglycerol--glycerol-3-phosphate 3-phosphatidyltransferase (PGS1)
3. PGP(14:1(9Z)/16:1(11Z)) + Water => Phosphate + PG(14:1(9Z)/16:1(11Z)); enzyme: Phosphatidylglycerophosphatase GEP4, mitochondrial (GEP4)
4. PG(14:1(9Z)/16:1(11Z)) + CDP-DG(20:1(13Z)/20:1(13Z)) => Cytidine monophosphate + Hydrogen Ion + CL(14:1(9Z)/16:1(11Z)/20:1(13Z)/20:1(13Z)); enzyme: Cardiolipin synthase (CRD1)
5. CL(14:1(9Z)/16:1(11Z)/20:1(13Z)/20:1(13Z)) => 1-MLCL(0:0/16:0/16:0/16:0); enzyme: Cld1p (N1P9W4)
6. 2-MLCL(16:0/16:0/16:0/0:0) => CL(14:1(9Z)/16:1(11Z)/20:1(13Z)/20:1(13Z)); enzyme: Taz1p (N1NWI7)

Pathway: Cardiolipin Biosynthesis CL(14:1(9Z)/16:1(11Z)/20:1(13Z)/20:1(13Z)) (PW011175)